CL_bin_27_pep (JianfengLiu1/Biohydrogen_GEMs_iMeta): Lipid Metabolism
Organism: an organism or community that the file does not name
3 reactions and 1 gene.
The model file names no subsystems; reactions are grouped by the subsystem or pathway that their identifiers have in BiGG, VMH, KEGG or MetaCyc, so a group may be only a fragment of its pathway.

1. 3-Methyl-2-oxopentanoate:lipoamide oxidoreductase(decarboxylating and acceptor-2-methylpropanoylating) (3M2OPLOXRD), EC 1.2.4.4
   (S)-3-Methyl-2-oxopentanoate + H+ + Lipoamide -> S-(2-Methylbutanoyl)-dihydrolipoamide + CO2  (cytosol)

2. S-2-methylbutanoyl-CoA enzyme N6-dihydrolipoyllysine (BKDC1)
   S-(2-Methylbutanoyl)-dihydrolipoamide + Coenzyme A <-> 2-Methylbutanoyl-CoA + Dihydrolipoamide  (cytosol)

3. NAD diphosphatase, peroxisomal (NADDPp_1)
   H2O + Nicotinamide adenine dinucleotide <-> AMP + NMN + 2 H+  (cytosol)
   Genes: CL_bin_27_GM000956